Lactobacillus plantarum strain K35 (Tjmoutinho/Lactobacillus): Streptomycin biosynthesis
Organism: Lactiplantibacillus plantarum
7 reactions and 12 genes.
The model file names no subsystems; reactions are grouped by the subsystem or pathway that their identifiers have in BiGG, VMH, KEGG or MetaCyc, so a group may be only a fragment of its pathway.

- Glucose-1-phosphate + TTP ⇌ PPi + dTDPglucose in the cytosol. dTTP:alpha-D-glucose-1-phosphate thymidylyltransferase (EC 2.7.7.24), encoded by 1590_._326_._peg_._2000 or 1590_._326_._peg_._2620.
- dTDPglucose → H2O + dTDP-4-oxo-6-deoxy-D-glucose in the cytosol. dTDPglucose 4,6-hydro-lyase (EC 4.2.1.46), encoded by 1590_._326_._peg_._2002 or 1590_._326_._peg_._2622.
- dTDP-4-oxo-6-deoxy-D-glucose ⇌ dTDP-4-oxo-L-rhamnose in the cytosol. dTDP-4-dehydro-6-deoxy-D-glucose 3,5-epimerase (EC 5.1.3.13), encoded by 1590_._326_._peg_._2001 or 1590_._326_._peg_._2621.
- NADP + dTDP-rhamnose ⇌ NADPH + H+ + dTDP-4-oxo-L-rhamnose in the cytosol. dTDP-6-deoxy-L-mannose:NADP+ 4-oxidoreductase (EC 1.1.1.133), encoded by (1590_._326_._peg_._2003 or 1590_._326_._peg_._2623) or (1590_._326_._peg_._2003 or 1590_._326_._peg_._2623).
- H2O + Inositol 3-phosphate → Phosphate + L-Inositol in the cytosol. 1D-myo-Inositol 3-phosphate phosphohydrolase (EC 3.1.3.25), encoded by 1590_._326_._peg_._3451.
- ATP + Streptomycin ⇌ ADP + Streptomycin 6-phosphate in the cytosol. ATP:streptomycin 6-phosphotransferase (EC 2.7.1.72), encoded by 1590_._326_._peg_._1764 or 1590_._326_._peg_._418.
- ATP + D-Glucose ⇌ ADP + H+ + D-glucose-6-phosphate in the cytosol. ATP:D-glucose 6-phosphotransferase (EC 2.7.1.1, 2.7.1.2), encoded by 1590_._326_._peg_._169.

Genes: 1590_._326_._peg_._2001, 1590_._326_._peg_._2621, 1590_._326_._peg_._2002, 1590_._326_._peg_._2622, 1590_._326_._peg_._2000, 1590_._326_._peg_._2620, 1590_._326_._peg_._3451, 1590_._326_._peg_._1764, 1590_._326_._peg_._418, 1590_._326_._peg_._169, 1590_._326_._peg_._2003, 1590_._326_._peg_._2623